Respiration in Klebsiella pneumoniae subsp pneumoniae HS11286
Subsystem of AGORA2 Klebsiella pneumoniae subsp pneumoniae HS11286, a genome-scale metabolic model of Klebsiella pneumoniae subsp pneumoniae HS11286, version 2.01. It holds 26 reactions and 15 genes.
Reactions are grouped by the subsystem they have in other AGORA2 strains.

reaction | equation | compartment | EC | gene rule | PMID
ATPS4pp: ATP synthase (four protons for one ATP), periplasmatic | ADP [cytoplasm] + 4 H+ [periplasm] + phosphate [cytoplasm] => ATP [cytoplasm] + H2O [cytoplasm] + 3 H+ [cytoplasm] | several | - | - | -
CYTBDpp: cytochrome oxidase bd (ubiquinol-8: 2 protons), periplasmatic | 2 H+ [cytoplasm] + 0.5 O2 [cytoplasm] + Ubiquinol-8 [cytoplasm] => H2O [cytoplasm] + 2 H+ [periplasm] + Ubiquinone-8 [cytoplasm] | several | - | - | -
FDH2pp: formate dehydrogenase (quinone-8: 2 protons), periplasmatic | Formate [cytoplasm] + 3 H+ [cytoplasm] + Ubiquinone-8 [cytoplasm] => CO2 [cytoplasm] + 2 H+ [periplasm] + Ubiquinol-8 [cytoplasm] | several | - | - | -
FDMO: FMNH2-dependent monooxygenase | Reduced FMN + Isethionic acid + O2 => FMN + glycolaldehyde + H2O + H+ + Sulfite | cytoplasm | 1.14.14.5 | KPHS_42260 or KPHS_42260 [YP_005228526.1] or KPHS_18510 or KPHS_18510 [YP_005226151.1] or KPHS_30930 | -
FDMO2: FMNH2-dependent monooxygenase (methanesulfonate) | Reduced FMN + methanesulfonate + O2 => formaldehyde + FMN + H2O + H+ + Sulfite | cytoplasm | 1.14.14.34, 1.14.14.5, 1.14.14. | KPHS_42260 or KPHS_42260 [YP_005228526.1] or KPHS_30930 or KPHS_18510 or KPHS_18510 [YP_005226151.1] | -
FDMO3: FMNH2-dependent monooxygenase (ethanesulfonate) | ethanesulfonate + Reduced FMN + O2 => Acetaldehyde + FMN + H2O + H+ + Sulfite | cytoplasm | - | KPHS_42260 or KPHS_42260 [YP_005228526.1] or KPHS_18510 or KPHS_18510 [YP_005226151.1] or KPHS_30930 | -
FDMO4: FMNH2-dependent monooxygenase (butanesulfonate) | butanesulfonate + Reduced FMN + O2 => Butanal + FMN + H2O + H+ + Sulfite | cytoplasm | 1.14.14.5 | KPHS_30930 or KPHS_18510 or KPHS_18510 [YP_005226151.1] or KPHS_42260 [YP_005228526.1] or KPHS_42260 | -
FDMO5: FMN-dependent monooxygenase (hexanesulfonate) | Reduced FMN + hexanesulfonate + O2 => FMN + H2O + H+ + hexanal + Sulfite | cytoplasm | - | KPHS_30930 or KPHS_18510 [YP_005226151.1] or KPHS_18510 or KPHS_42260 or KPHS_42260 [YP_005228526.1] | -
FDMO6: FMNH2-dependent monooxygenase (sulfoacetate) | Reduced FMN + O2 + sulfoacetate => FMN + glyoxylate + H2O + H+ + Sulfite | cytoplasm | - | KPHS_30930 or KPHS_18510 or KPHS_18510 [YP_005226151.1] or KPHS_42260 or KPHS_42260 [YP_005228526.1] | -
FE2DH: Fe2 NAD oxidoreductase | 2 Fe2+ + H+ + NAD+ <=> 2 Fe3+ + NADH | cytoplasm | - | KPHS_16730 | -
FLVRx: flavin reductase (NAD) | H+ + NADH + Riboflavin => NAD+ + Reduced riboflavin | cytoplasm | 1.5.1.36, 1.5.1.41 | KPHS_12330 | -
FRDO: frdo | Reduced ferredoxin + NADP+ => Oxidized ferredoxin + H+ + NADPH | cytoplasm | 1.18.1.2 | KPHS_51680 | -
HYD1pp: hydrogenase (ubiquinone-8: 2 protons), periplasmatic | Hydrogen [cytoplasm] + 2 H+ [cytoplasm] + Ubiquinone-8 [cytoplasm] => 2 H+ [periplasm] + Ubiquinol-8 [cytoplasm] | several | - | - | -
NADH5: NADH dehydrogenase (ubiquinone-8 ) | H+ + NADH + Ubiquinone-8 => NAD+ + Ubiquinol-8 | cytoplasm | 1.6.5.3 | KPHS_19850 | -
NADH6pp: NADH dehydrogenase (ubiquinone-8 & 3.5 protons), periplasmatic | 4.5 H+ [cytoplasm] + NADH [cytoplasm] + Ubiquinone-8 [cytoplasm] => 3.5 H+ [periplasm] + NAD+ [cytoplasm] + Ubiquinol-8 [cytoplasm] | several | - | - | -
NO3R1pp: Nitrate reductase (Ubiquinol-8), periplasmatic | 2 H+ [cytoplasm] + Nitrate [cytoplasm] + Ubiquinol-8 [cytoplasm] => H2O [cytoplasm] + 2 H+ [periplasm] + Nitrite [cytoplasm] + Ubiquinone-8 [cytoplasm] | several | - | - | -
NTRIR2x: nitrite Reductase (NADH) | 5 H+ + 3 NADH + Nitrite => 2 H2O + 3 NAD+ + Ammonium | cytoplasm | 1.7.1.15 | KPHS_32150 and KPHS_49050 and (KPHS_32160 or KPHS_32170 or KPHS_49040) | -
NTRIR2y: Nitrite reductase (NADP) | 5 H+ + 3 NADPH + Nitrite => 2 H2O + 3 NADP+ + Ammonium | cytoplasm | 1.7.1.4 | KPHS_32160 or KPHS_49040 or KPHS_32170 or KPHS_49050 | -
CYTBD2pp: cytochrome oxidase bd (menaquinol-8: 2 protons), periplasmatic | 2 H+ [cytoplasm] + Menaquinol 8 [cytoplasm] + 0.5 O2 [cytoplasm] => H2O [cytoplasm] + 2 H+ [periplasm] + Menaquinone 8 [cytoplasm] | several | - | - | -
NADH10: NADH dehydrogenase (menaquinone-8 & 0 protons) | H+ + Menaquinone 8 + NADH => Menaquinol 8 + NAD+ | cytoplasm | 1.6.5.3 | KPHS_19850 | -
DMSOR1: Dimethyl sulfoxide reductase (Menaquinol 8) | Dimethyl sulfoxide + Menaquinol 8 => Dimethyl sulfide + H2O + Menaquinone 8 | cytoplasm | 1.8.5.3 | (KPHS_18080 or KPHS_18070) and unknown gene and KPHS_18050 | -
NO3R2pp: Nitrate reductase (Menaquinol-8), periplasmatic | 2 H+ [cytoplasm] + Menaquinol 8 [cytoplasm] + Nitrate [cytoplasm] => H2O [cytoplasm] + 2 H+ [periplasm] + Menaquinone 8 [cytoplasm] + Nitrite [cytoplasm] | several | - | - | -
TMAOR1: Trimethylamine N-oxide reductase (menaquinol 8) | H+ + Menaquinol 8 + Trimethylamine N-oxide => H2O + Menaquinone 8 + trimethylamine | cytoplasm | 1.6.6.9 | unknown gene and KPHS_18050 and (KPHS_18080 or KPHS_18070) | -
DMSOR2: Dimethyl sulfoxide reductase (Demethylmenaquinol 8) | 2-Demethylmenaquinol 8 + Dimethyl sulfoxide => 2-Demethylmenaquinone 8 + Dimethyl sulfide + H2O | cytoplasm | 1.8.5.3 | KPHS_18050 and unknown gene and (KPHS_18080 or KPHS_18070) | -
NADH9: NADH dehydrogenase (demethylmenaquinone-8 & 0 protons) | 2-Demethylmenaquinone 8 + H+ + NADH => 2-Demethylmenaquinol 8 + NAD+ | cytoplasm | 1.6.5.3 | KPHS_19850 | -
TMAOR2: Trimethylamine N-oxide reductase (demethylmenaquinol 8) | 2-Demethylmenaquinol 8 + H+ + Trimethylamine N-oxide => 2-Demethylmenaquinone 8 + H2O + trimethylamine | cytoplasm | 1.6.6.9 | unknown gene and KPHS_18050 and (KPHS_18080 or KPHS_18070) | -

Genes: KPHS_18080, KPHS_18070, KPHS_18050, KPHS_42260, KPHS_18510, KPHS_30930, KPHS_16730, KPHS_12330, KPHS_51680, KPHS_19850, KPHS_32150, KPHS_49050, KPHS_32160, KPHS_32170, KPHS_49040